Ubiquinone and other terpenoid-quinone biosynthesis in an organism or community that the file does not name
Subsystem of bin40.fa_assembly.RAST.mdl (vicru93/Community-scale-metabolic-modelling-in-AD), a genome-scale metabolic model of an organism or community that the file does not name. It holds 10 reactions and 8 genes.
The model file names no subsystems; reactions are grouped by the subsystem or pathway that their identifiers have in BiGG, VMH, KEGG or MetaCyc, so a group may be only a fragment of its pathway.

- 2-Oxoglutarate + L-Tyrosine <=> L-Glutamate + p-hydroxyphenylpyruvate in the cytosol. L-Tyrosine:2-oxoglutarate aminotransferase (EC 2.6.1.57, 2.6.1.1, 2.6.1.9, 2.6.1.5), encoded by (bin40.fa_assembly.RAST.CDS.2867 and bin40.fa_assembly.RAST.CDS.2867_mRNA and bin40.fa_assembly.RAST.CDS.1649 and bin40.fa_assembly.RAST.CDS.1649_mRNA) or (bin40.fa_assembly.RAST.CDS.279 and bin40.fa_assembly.RAST.CDS.279_mRNA) or (bin40.fa_assembly.RAST.CDS.1657 and bin40.fa_assembly.RAST.CDS.1657_mRNA).
- Chorismate => 4-Hydroxybenzoate + Pyruvate in the cytosol. chorismate pyruvate-lyase (4-hydroxybenzoate-forming) (EC 4.1.3.40), no gene assigned.
- 4-Hydroxybenzoate + Farnesylfarnesylgeraniol => 3-Octaprenyl-4-hydroxybenzoate + PPi + H+ in the cytosol. all-trans-octaprenyl-diphosphate:4-hydroxybenzoate 3-octaprenyltransferase (EC 2.5.1.-, 2.5.1.39), no gene assigned.
- H+ + 3-Octaprenyl-4-hydroxybenzoate => CO2 + 2-Octaprenylphenol in the cytosol. 3-octaprenyl-4-hydroxybenzoate carboxy-lyase (EC 4.1.1.-), no gene assigned.
- Chorismate => Isochorismate in the cytosol. Chorismate hydroxymutase (EC 5.4.4.2, 5.4.99.6), no gene assigned.
- Isochorismate + 2-Oxoglutarate + H+ => CO2 + 2-Succinyl-5-enolpyruvyl-6-hydroxy-3-cyclohexene-1-carboxylate in the cytosol. 2-succinyl-5-enolpyruvyl-6-hydroxy-3-cyclohexene-1-carboxylate synthase (EC 2.2.1.9), no gene assigned.
- 2-Succinyl-5-enolpyruvyl-6-hydroxy-3-cyclohexene-1-carboxylate => SHCHC + Pyruvate in the cytosol. 2-succinyl-6-hydroxy-2,4-cyclohexadiene-1-carboxylate synthase (EC 4.2.99.20), no gene assigned.
- SHCHC => H2O + Succinylbenzoate in the cytosol. (1R,6R)-6-hydroxy-2-succinylcyclohexa-2,4-diene-1-carboxylate hydrolyase (2-succinylbenzoate-forming) (EC 4.2.1.113), no gene assigned.
- Succinylbenzoate + ATP + CoA => PPi + AMP + H+ + Succinylbenzoyl-CoA in the cytosol. O-Succinylbenzoate:CoA ligase (AMP-forming) (EC 6.2.1.26), no gene assigned.
- S-Adenosyl-L-methionine + 2-Octaprenyl-6-hydroxyphenol => S-Adenosyl-homocysteine + H+ + 2-Octaprenyl-6-methoxyphenol in the cytosol. S-adenosyl-L-methionine:3-(all-trans-octaprenyl)benzene-1,2-diol 2-O-methyltransferase (EC 2.1.1.222), no gene assigned.